Pentose and glucuronate interconversions in Lachnospira eligens ATCC 27750
Subsystem of KBase model GCF_000146185.1, a genome-scale metabolic model of Lachnospira eligens ATCC 27750. It holds 8 reactions and 8 genes.
The model file names no subsystems; reactions are grouped by the subsystem or pathway that their identifiers have in BiGG, VMH, KEGG or MetaCyc, so a group may be only a fragment of its pathway.

reaction | equation | compartment | EC | gene rule | PMID
ATP:D-xylulose 5-phosphotransferase | ATP + D-Lyxulose <=> ADP + H+ + D-Xylulose5-phosphate | cytosol | 2.7.1.17 | xylB | -
D-Galacturonate aldose-ketose-isomerase | D-Galacturonate <=> D-Tagaturonate | cytosol | 5.3.1.12 | uxaC | -
D-Altronate:NAD+ 3-oxidoreductase | NAD + D-Altronate <=> NADH + H+ + D-Tagaturonate | cytosol | 1.1.1.58 | EUBELI_RS04360 | -
ATP:L-xylulose 1-phosphotransferase | ATP + L-Lyxulose <=> ADP + H+ + L-Xylulose 1-phosphate | cytosol | 2.7.1.5 | rhaB | -
D-Mannonate:NAD+ 5-oxidoreductase | NAD + D-Mannonate <=> NADH + H+ + D-Fructuronate | cytosol | 1.1.1.57 | EUBELI_RS13095 and EUBELI_RS03175 | -
D-glucuronate aldose-ketose-isomerase | Glucuronate <=> D-Fructuronate | cytosol | 5.3.1.12 | uxaC | -
L-Arabitol:NADP+ 1-oxidoreductase | NADP + L-Lyxitol <=> NADPH + H+ + L-Arabinose | cytosol | 1.1.1.21 | EUBELI_RS11120 | -
D-mannonate hydro-lyase | D-Mannonate => H2O + 2-keto-3-deoxygluconate | cytosol | 4.2.1.8 | uxuA | -

Genes: xylB, uxaC, EUBELI_RS04360, rhaB, EUBELI_RS13095, EUBELI_RS03175, EUBELI_RS11120, uxuA